Vitamin B2 metabolism in Streptococcus pneumoniae GA44194
Subsystem of AGORA2 Streptococcus pneumoniae GA44194, a genome-scale metabolic model of Streptococcus pneumoniae GA44194, version 2.01. It holds 11 reactions and 9 genes.

1. 3,4-Dihydroxy-2-butanone-4-phosphate synthase, EC 4.1.99.12
   D-ribulose 5-phosphate(2-) → 3,4-dihydroxy-2-butanone 4-phosphate + Formate + H+  (cytosol)
   Genes: 760821.3.159_6.peg

2. riboflavin synthase, EC 2.5.1.9
   4-(1-D-Ribitylamino)-5-aminouracil + 3,4-dihydroxy-2-butanone 4-phosphate → 6,7-Dimethyl-8-(1-D-ribityl)lumazine + 2 H2O + phosphate  (cytosol)
   Genes: 760821.3.158_8.peg

3. riboflavin synthase, EC 2.5.1.9
   2 6,7-Dimethyl-8-(1-D-ribityl)lumazine → 4-(1-D-Ribitylamino)-5-aminouracil + Riboflavin  (cytosol)
   Genes: 760821.3.160_10.peg

4. Riboflavin Kinase, EC 2.7.1.26
   ATP + Riboflavin → ADP + FMN + H+  (cytosol)
   Genes: 760821.3.1039_17_19.peg

5. FMN Adenylyltransferase, EC 2.7.7.2
   ATP + FMN + H+ → FAD + Diphosphate  (cytosol)
   Genes: 760821.3.1039_17_19.peg

6. diaminohydroxyphosphoribosylaminopryrimidine deaminase (25drapp), EC 3.5.4.26
   2,5-Diamino-6-(ribosylamino)-4-(3H)-pyrimidinone 5-phosphate + H2O + H+ → 5-Amino-6-(5-phosphoribosylamino)uracil + Ammonium  (cytosol)
   Genes: 760821.3.161_2_5.peg

7. 5-amino-6-(5-phosphoribosylamino)uracil reductase, EC 1.1.1.193
   5-Amino-6-(5-phosphoribosylamino)uracil + H+ + NADPH → 5-Amino-6-(5-phosphoribitylamino)uracil + NADP+  (cytosol)
   Genes: 760821.3.161_2_5.peg

8. Ferroxidase, EC 1.16.3.1
   4 Fe2+ + 4 H+ + O2 → 4 Fe3+ + 2 H2O  (cytosol)
   Genes: SPAR80_RS10640

9. GTP cyclohydrolase II, EC 3.5.4.25
   GTP + 3 H2O → 2,5-Diamino-6-hydroxy-4-(5-phosphoribosylamino)-pyrimidine + Formate + 2 H+ + Diphosphate  (cytosol)
   Genes: 760821.3.159_6.peg

10. diaminohydroxyphosphoribosylaminopyrimidine deaminase, EC 3.5.4.26
   2,5-Diamino-6-hydroxy-4-(5-phosphoribosylamino)-pyrimidine + H2O + H+ → 5-Amino-6-(5-phosphoribosylamino)uracil + Ammonium  (cytosol)
   Genes: SPAR80_RS04275 and SPAR80_RS04275

11. GTP diphosphokinase, EC 2.7.6.5
   ATP + GTP → AMP + Guanosine 3-diphosphate 5-triphosphate + H+  (cytosol)
   Genes: SPAR80_RS10915 or SPAR80_RS08370

Genes: 760821.3.161_2_5.peg, 760821.3.159_6.peg, SPAR80_RS04275, SPAR80_RS10640, 760821.3.1039_17_19.peg, SPAR80_RS10915, SPAR80_RS08370, 760821.3.158_8.peg, 760821.3.160_10.peg